One subsystem of Gut microbiome atlas model msp_0186, a genome-scale metabolic model of [Clostridium] sp. CAG:299 (metagenomic species pangenome msp_0186): 4 reactions.
The model file names no subsystems; reactions are grouped by the subsystem or pathway that their identifiers have in BiGG, VMH, KEGG or MetaCyc, so a group may be only a fragment of its pathway.

reaction | equation | compartment | EC | gene rule | PMID
Cortolone:NAD+ oxidoreductase | NADH + H+ + Urocortisone -> NAD + Cortolone | cytosol | 1.1.1.53 | - | -
Cortol:NAD+ oxidoreductase | NADH + H+ + Urocortisol -> NAD + Cortol | cytosol | 1.1.1.53 | - | -
3alpha,20alpha,21-Trihydroxy-5beta-pregnane-11-one:NAD+ | NADH + H+ + 5beta-Pregnane-3alpha,21-diol-11,20-dione -> NAD + 3alpha,20alpha,21-Trihydroxy-5beta-pregnane-11-one | cytosol | 1.1.1.53 | - | -
Pregnanediol:NAD+ oxidoreductase | NADH + H+ + 3alpha-Hydroxy-5beta-pregnane-20-one -> NAD + Diol | cytosol | 1.1.1.53 | - | -

Subsystem: Steroid hormone biosynthesis